alpha-Linolenic acid metabolism - Sphingomonas sp. AAP5
KEGG pathway saap00592
Organism: Sphingomonas sp. AAP5 (Prokaryotes > Bacteria > Alphaproteobacteria > Sphingomonas)
Genes are placed on KEGG's reference pathway by orthology. The organism may not use every step.
Class: Metabolism > Lipid metabolism

[Reactions]
- 3-Oxo-OPC8-CoA => OPC6-CoA. OPC6-CoA + Acetyl-CoA <=> CoA + 3-Oxo-OPC8-CoA (R07891, EC 2.3.1.16). Catalysed by acetyl-CoA acyltransferase: E2E30_02665, E2E30_12045, E2E30_17975.
- 3-Oxo-OPC6-CoA => OPC4-CoA. OPC4-CoA + Acetyl-CoA <=> CoA + 3-Oxo-OPC6-CoA (R07895, EC 2.3.1.16). Catalysed by acetyl-CoA acyltransferase: E2E30_02665, E2E30_12045, E2E30_17975.
- 3-Oxo-OPC4-CoA => (+)-7-Isojasmonic acid CoA. (+)-7-Isojasmonic acid CoA + Acetyl-CoA <=> CoA + 3-Oxo-OPC4-CoA (R07899, EC 2.3.1.16). Catalysed by acetyl-CoA acyltransferase: E2E30_02665, E2E30_12045, E2E30_17975.
